Alanine, aspartate and glutamate metabolism in an organism or community that the file does not name
Subsystem of AAA027D23_SEED_model (celawson87/reverseEcology), a genome-scale metabolic model of an organism or community that the file does not name. It holds 9 reactions and 10 genes.
The model file names no subsystems; reactions are grouped by the subsystem or pathway that their identifiers have in BiGG, VMH, KEGG or MetaCyc, so a group may be only a fragment of its pathway.

1. L-1-Pyrroline-5-carboxylate:NAD+ oxidoreductase (rxn00503_c0), EC 1.5.1.12
   2 H2O + NAD + 1-Pyrroline-5-carboxylate <=> H+ + NADH + L-Glutamate  (cytosol_0)
   Genes: AAA027D23_CDS_1567

2. L-Glutamate:ammonia ligase (ADP-forming) (rxn00187_c0), EC 6.3.1.2
   ATP + NH3 + L-Glutamate => H+ + Phosphate + L-Glutamine + ADP  (cytosol_0)
   Genes: AAA027D23_CDS_1718 or AAA027D23_CDS_1716

3. L-Glutamine:D-fructose-6-phosphate aminotransferase (hexose (rxn00555_c0), EC 2.6.1.16
   D-fructose-6-phosphate + L-Glutamine <=> L-Glutamate + D-Glucosamine phosphate  (cytosol_0)
   Genes: AAA027D23_CDS_2024

4. L-Aspartate:2-oxoglutarate aminotransferase (rxn00260_c0), EC 2.6.1.1
   L-Aspartate + 2-Oxoglutarate <=> Oxaloacetate + L-Glutamate  (cytosol_0)
   Genes: AAA027D23_CDS_1399

5. L-Glutamate:NADP+ oxidoreductase (transaminating) (rxn00085_c0), EC 1.4.1.13
   NADP + 2 L-Glutamate <=> H+ + 2-Oxoglutarate + L-Glutamine + NADPH  (cytosol_0)
   Genes: AAA027D23_CDS_1818 and AAA027D23_CDS_1819

6. L-Glutamate:NAD+ oxidoreductase (deaminating) (rxn00182_c0), EC 1.4.1.4
   H2O + NAD + L-Glutamate <=> H+ + NH3 + NADH + 2-Oxoglutarate  (cytosol_0)
   Genes: AAA027D23_CDS_2033

7. Succinate-semialdehyde:NADP+ oxidoreductase (rxn00509_c0), EC 1.2.1.16
   NADP + H2O + 4-Oxobutanoate => 2 H+ + Succinate + NADPH  (cytosol_0)
   Genes: AAA027D23_CDS_1994

8. L-Alanine:NAD+ oxidoreductase (deaminating) (rxn00278_c0), EC 1.4.1.1
   H2O + NAD + L-Alanine <=> H+ + Pyruvate + NH3 + NADH  (cytosol_0)
   Genes: AAA027D23_CDS_1194

9. Succinate-semialdehyde:NAD+ oxidoreductase (rxn00508_c0), EC 1.2.1.24
   H2O + 4-Oxobutanoate + NAD => 2 H+ + Succinate + NADH  (cytosol_0)
   Genes: AAA027D23_CDS_1994

Genes: AAA027D23_CDS_1567, AAA027D23_CDS_1718, AAA027D23_CDS_1716, AAA027D23_CDS_2024, AAA027D23_CDS_1399, AAA027D23_CDS_1818, AAA027D23_CDS_1819, AAA027D23_CDS_1994, AAA027D23_CDS_1194, AAA027D23_CDS_2033